One subsystem of SRR9219865.asm1 (Gibbons-Lab/2021_microbiome_course_data), a genome-scale metabolic model of an organism or community that the file does not name: 5 reactions and 5 genes.
The model file names no subsystems; reactions are grouped by the subsystem or pathway that their identifiers have in BiGG, VMH, KEGG or MetaCyc, so a group may be only a fragment of its pathway.

1. Dihydrofolate:NAD+ oxidoreductase, EC 1.5.1.3
   Folate + H+ + NADH → 7,8-Dihydrofolate + NAD+  (cytosol)
   Genes: k141_1487_48 or k141_1599_63

2. Dihydroneopterin aldolase
   Dihydroneopterin → 2 Amino 4 hydroxy 6 hydroxymethyl 7 8 dihydropteridine + Glycolaldehyde  (cytosol)
   Genes: k141_140_9 or k141_253_21

3. Dihydropteroate synthase
   2 Amino 4 hydroxy 6 hydroxymethyl 7 8 dihydropteridine + 4-Aminobenzoate → Dihydropteroate + H2O  (cytosol)
   Genes: k141_339_46

4. 5,6,7,8-Tetrahydrofolate:NAD+ oxidoreductase, EC 1.5.1.3
   Folate + 2 H+ + 2 NADH → 2 NAD+ + 5,6,7,8-Tetrahydrofolate  (cytosol)
   Genes: k141_1487_48 or k141_1599_63

5. 5,6,7,8-Tetrahydrofolate:NADP+ oxidoreductase, EC 1.5.1.3
   Folate + 2 H+ + 2 NADPH → 2 NADP+ + 5,6,7,8-Tetrahydrofolate  (cytosol)
   Genes: k141_1487_48 or k141_1599_63

Genes: k141_1487_48, k141_1599_63, k141_140_9, k141_253_21, k141_339_46

Subsystem: Folate biosynthesis